Biosynthesis of nucleotide sugars - Xenorhabdus bovienii SS-2004
KEGG pathway xbo01250
Organism: Xenorhabdus bovienii SS-2004 (Prokaryotes > Bacteria > Enterobacteria > Xenorhabdus)
Derived from the reference map by orthology, which does not show that the pathway is active here.
Class: Pathway map

UDP-MurNAc biosynthesis, Fru-6P => UDP-MurNAc (module M00995, complete in this genome)
Step 1: D-Fructose 6-phosphate => D-Glucosamine 6-phosphate. L-Glutamine + D-Fructose 6-phosphate <=> L-Glutamate + D-Glucosamine 6-phosphate (R00768, EC 2.6.1.16). Catalysed by glutamine---fructose-6-phosphate transaminase (isomerizing): glmS (XBJ1_0019).
Step 2: D-Glucosamine 6-phosphate => alpha-D-Glucosamine 1-phosphate. alpha-D-Glucosamine 1-phosphate <=> D-Glucosamine 6-phosphate (R02060, EC 5.4.2.10). Catalysed by phosphoglucosamine mutase: glmM (XBJ1_0364).
Step 3: alpha-D-Glucosamine 1-phosphate => N-Acetyl-alpha-D-glucosamine 1-phosphate. Acetyl-CoA + alpha-D-Glucosamine 1-phosphate <=> CoA + N-Acetyl-alpha-D-glucosamine 1-phosphate (R05332, EC 2.3.1.157). Catalysed by bifunctional UDP-N-acetylglucosamine pyrophosphorylase / glucosamine-1-phosphate N-acetyltransferase: glmU (XBJ1_0020).
Step 4: N-Acetyl-alpha-D-glucosamine 1-phosphate => UDP-N-acetyl-alpha-D-glucosamine. UTP + N-Acetyl-alpha-D-glucosamine 1-phosphate <=> Diphosphate + UDP-N-acetyl-alpha-D-glucosamine (R00416, EC 2.7.7.23). Catalysed by bifunctional UDP-N-acetylglucosamine pyrophosphorylase / glucosamine-1-phosphate N-acetyltransferase: glmU.
Step 5: UDP-N-acetyl-alpha-D-glucosamine => UDP-N-acetyl-3-(1-carboxyvinyl)-D-glucosamine. Phosphoenolpyruvate + UDP-N-acetyl-alpha-D-glucosamine <=> UDP-N-acetyl-3-(1-carboxyvinyl)-D-glucosamine + Orthophosphate (R00660, EC 2.5.1.7). Catalysed by UDP-N-acetylglucosamine 1-carboxyvinyltransferase: murA (XBJ1_3836).
Step 6: UDP-N-acetyl-3-(1-carboxyvinyl)-D-glucosamine => UDP-N-acetylmuramate. UDP-N-acetylmuramate + NAD+ <=> UDP-N-acetyl-3-(1-carboxyvinyl)-D-glucosamine + NADH + H+ (R03191, EC 1.3.1.98). Catalysed by UDP-N-acetylmuramate dehydrogenase: murB (XBJ1_4253). Alternatively: UDP-N-acetylmuramate + NADP+ <=> UDP-N-acetyl-3-(1-carboxyvinyl)-D-glucosamine + NADPH + H+ (R03192, EC 1.3.1.98). Catalysed by UDP-N-acetylmuramate dehydrogenase: murB.

ADP-LDmanHep biosynthesis, sedoheptulose-7P => ADP-LDmanHep (module M00064, complete in this genome)
Step 1: Sedoheptulose 7-phosphate <=> D-glycero-beta-D-manno-Heptose 7-phosphate (R05645, EC 5.3.1.28). Catalysed by D-sedoheptulose 7-phosphate isomerase: lpcA (XBJ1_3329).
Step 2: D-glycero-beta-D-manno-Heptose 7-phosphate => D-glycero-beta-D-manno-Heptose 1,7-bisphosphate. ATP + D-glycero-beta-D-manno-Heptose 7-phosphate <=> ADP + D-glycero-beta-D-manno-Heptose 1,7-bisphosphate (R05646, EC 2.7.1.167). Catalysed by D-beta-D-heptose 7-phosphate kinase / D-beta-D-heptose 1-phosphate adenosyltransferase: rfaE (XBJ1_1822).
Step 3: D-glycero-beta-D-manno-Heptose 1,7-bisphosphate => D-glycero-beta-D-manno-Heptose 1-phosphate. D-glycero-beta-D-manno-Heptose 1,7-bisphosphate + H2O <=> D-glycero-beta-D-manno-Heptose 1-phosphate + Orthophosphate (R05647, EC 3.1.3.82). Catalysed by D-glycero-D-manno-heptose 1,7-bisphosphate phosphatase: gmhB (XBJ1_0626).
Step 4: D-glycero-beta-D-manno-Heptose 1-phosphate => ADP-D-glycero-beta-D-manno-heptose. ATP + D-glycero-beta-D-manno-Heptose 1-phosphate <=> Diphosphate + ADP-D-glycero-beta-D-manno-heptose (R05644, EC 2.7.7.70). Catalysed by D-beta-D-heptose 7-phosphate kinase / D-beta-D-heptose 1-phosphate adenosyltransferase: rfaE.
Step 5: ADP-D-glycero-beta-D-manno-heptose <=> ADP-L-glycero-beta-D-manno-heptose (R05176, EC 5.1.3.20). Catalysed by ADP-L-glycero-D-manno-heptose 6-epimerase: rfaD (XBJ1_4338).

CMP-KDO biosynthesis, ribulose-5P => CMP-KDO (module M00063, complete in this genome)
Step 1: D-Ribulose 5-phosphate => D-Arabinose 5-phosphate. D-Arabinose 5-phosphate <=> D-Ribulose 5-phosphate (R01530, EC 5.3.1.13). Catalysed by arabinose-5-phosphate isomerase: yrbH (XBJ1_3828).
Step 2: D-Arabinose 5-phosphate => 3-Deoxy-D-manno-octulosonate 8-phosphate. 3-Deoxy-D-manno-octulosonate 8-phosphate + Orthophosphate <=> Phosphoenolpyruvate + D-Arabinose 5-phosphate + H2O (R03254, EC 2.5.1.55). Catalysed by 2-dehydro-3-deoxyphosphooctonate aldolase (KDO 8-P synthase): kdsA (XBJ1_2205).
Step 3: 3-Deoxy-D-manno-octulosonate 8-phosphate => 3-Deoxy-D-manno-octulosonate. 3-Deoxy-D-manno-octulosonate 8-phosphate + H2O <=> 3-Deoxy-D-manno-octulosonate + Orthophosphate (R03350, EC 3.1.3.45). Catalysed by 3-deoxy-D-manno-octulosonate 8-phosphate phosphatase (KDO 8-P phosphatase): kdsC (XBJ1_3827).
Step 4: 3-Deoxy-D-manno-octulosonate => CMP-3-deoxy-D-manno-octulosonate. CTP + 3-Deoxy-D-manno-octulosonate <=> Diphosphate + CMP-3-deoxy-D-manno-octulosonate (R03351, EC 2.7.7.38). Catalysed by 3-deoxy-manno-octulosonate cytidylyltransferase (CMP-KDO synthetase): kdsB (XBJ1_0807).

Und-P-alpha-L-Ara4N biosynthesis, UDP-Glc => UDP-L-Ara4FN => Und-P-alpha-L-Ara4N (module M00761, complete in this genome)
Step 1: UDP-glucose => UDP-glucuronate. UDP-glucose + H2O + 2 NAD+ <=> UDP-glucuronate + 2 NADH + 2 H+ (R00286, EC 1.1.1.22). Catalysed by UDPglucose 6-dehydrogenase: XBJ1_2434, ugd (XBJ1_4328).
Step 2: UDP-glucuronate => UDP-L-Ara4O. UDP-glucuronate + NAD+ <=> UDP-L-Ara4O + CO2 + NADH + H+ (R07658, EC 1.1.1.305). Catalysed by UDP-4-amino-4-deoxy-L-arabinose formyltransferase / UDP-glucuronic acid dehydrogenase (UDP-4-keto-hexauronic acid decarboxylating): arnA (XBJ1_2534).
Step 3: UDP-L-Ara4O => UDP-L-Ara4N. UDP-L-Ara4O + L-Glutamate <=> UDP-L-Ara4N + 2-Oxoglutarate (R07659, EC 2.6.1.87). Catalysed by UDP-4-amino-4-deoxy-L-arabinose-oxoglutarate aminotransferase: arnB (XBJ1_2536).
Step 4: UDP-L-Ara4N => UDP-L-Ara4FN. 10-Formyltetrahydrofolate + UDP-L-Ara4N <=> Tetrahydrofolate + UDP-L-Ara4FN (R07660, EC 2.1.2.13). Catalysed by UDP-4-amino-4-deoxy-L-arabinose formyltransferase / UDP-glucuronic acid dehydrogenase (UDP-4-keto-hexauronic acid decarboxylating): arnA.
Step 5: UDP-L-Ara4FN => Undecaprenyl phosphate alpha-L-Ara4FN. UDP-L-Ara4FN + di-trans,poly-cis-Undecaprenyl phosphate <=> Undecaprenyl phosphate alpha-L-Ara4FN + UDP (R07661, EC 2.4.2.53). Catalysed by undecaprenyl-phosphate 4-deoxy-4-formamido-L-arabinose transferase: arnC (XBJ1_2535).
Step 6: Undecaprenyl phosphate alpha-L-Ara4FN => Undecaprenyl phosphate alpha-L-Ara4N. Undecaprenyl phosphate alpha-L-Ara4FN + H2O <=> Undecaprenyl phosphate alpha-L-Ara4N + Formate (R07662, EC 3.5.1.-). Catalysed by undecaprenyl phosphate-alpha-L-ara4FN deformylase: XBJ1_2533.

dTDP-D-Fuc4NAc biosynthesis, Glc-1P => dTDP-D-Fuc4NAc (module M01025, complete in this genome)
Step 1: D-Glucose 1-phosphate => dTDP-glucose. dTTP + D-Glucose 1-phosphate <=> Diphosphate + dTDP-glucose (R02328, EC 2.7.7.24). Catalysed by glucose-1-phosphate thymidylyltransferase: rffH (XBJ1_4173).
Step 2: dTDP-glucose => dTDP-4-oxo-6-deoxy-D-glucose. dTDP-glucose <=> dTDP-4-oxo-6-deoxy-D-glucose + H2O (R06513, EC 4.2.1.46). Catalysed by dTDP-glucose 4,6-dehydratase: rffG (XBJ1_4174).
Step 3: dTDP-4-oxo-6-deoxy-D-glucose => dTDP-4-amino-4,6-dideoxy-D-galactose. dTDP-4-amino-4,6-dideoxy-D-galactose + 2-Oxoglutarate <=> dTDP-4-oxo-6-deoxy-D-glucose + L-Glutamate (R04438, EC 2.6.1.59). Catalysed by dTDP-4-amino-4,6-dideoxygalactose transaminase: rffA (XBJ1_4171).
Step 4: dTDP-4-amino-4,6-dideoxy-D-galactose => dTDP-4-acetamido-4,6-dideoxy-alpha-D-galactose. Acetyl-CoA + dTDP-4-amino-4,6-dideoxy-D-galactose <=> CoA + dTDP-4-acetamido-4,6-dideoxy-alpha-D-galactose (R10142, EC 2.3.1.210). Catalysed by dTDP-4-amino-4,6-dideoxy-D-galactose acyltransferase: rffC (XBJ1_4172).

UDP-ManNAcA biosynthesis, UDP-GlcNAc => UDP-ManNAcA (module M01014, complete in this genome)
Step 1: UDP-N-acetyl-alpha-D-glucosamine <=> UDP-N-acetyl-D-mannosamine (R00420, EC 5.1.3.14). Catalysed by UDP-N-acetylglucosamine 2-epimerase (non-hydrolysing): rffE (XBJ1_4176).
Step 2: UDP-N-acetyl-D-mannosamine => UDP-N-acetyl-D-mannosaminouronate. UDP-N-acetyl-D-mannosamine + 2 NAD+ + H2O <=> UDP-N-acetyl-D-mannosaminouronate + 2 NADH + 2 H+ (R03317, EC 1.1.1.336). Catalysed by UDP-N-acetyl-D-mannosaminuronic acid dehydrogenase: rffD (XBJ1_4175).

UDP-ManNAc3NAcA biosynthesis, UDP-GlcNAc => UDP-ManNAc3NAcA (module M01035, partly present)
Step 1: UDP-N-acetyl-alpha-D-glucosamine => UDP-N-acetyl-2-amino-2-deoxy-D-glucuronate. UDP-N-acetyl-alpha-D-glucosamine + 2 NAD+ + H2O <=> UDP-N-acetyl-2-amino-2-deoxy-D-glucuronate + 2 NADH + 2 H+ (R00421, EC 1.1.1.136). Catalysed by UDP-N-acetyl-D-glucosamine dehydrogenase: XBJ1_4313.
Step 2: UDP-N-acetyl-2-amino-2-deoxy-D-glucuronate => UDP-2-acetamido-2-deoxy-alpha-D-ribo-hex-3-uluronate. UDP-N-acetyl-2-amino-2-deoxy-D-glucuronate + NAD+ <=> UDP-2-acetamido-2-deoxy-alpha-D-ribo-hex-3-uluronate + NADH + H+ (R10140, EC 1.1.1.335). Catalysed by UDP-N-acetyl-2-amino-2-deoxyglucuronate dehydrogenase: XBJ1_4314.
Step 3: UDP-2-acetamido-2-deoxy-alpha-D-ribo-hex-3-uluronate => UDP-2-acetamido-3-amino-2,3-dideoxy-alpha-D-glucuronate. UDP-2-acetamido-2-deoxy-alpha-D-ribo-hex-3-uluronate + L-Glutamate <=> UDP-2-acetamido-3-amino-2,3-dideoxy-alpha-D-glucuronate + 2-Oxoglutarate (R10141, EC 2.6.1.98). Catalysed by UDP-2-acetamido-2-deoxy-ribo-hexuluronate aminotransferase: XBJ1_4316.
Step 4: UDP-2-acetamido-3-amino-2,3-dideoxy-alpha-D-glucuronate => UDP-2,3-diacetamido-2,3-dideoxy-alpha-D-glucuronate. Acetyl-CoA + UDP-2-acetamido-3-amino-2,3-dideoxy-alpha-D-glucuronate <=> CoA + UDP-2,3-diacetamido-2,3-dideoxy-alpha-D-glucuronate (R10100, EC 2.3.1.201). Catalysed by UDP-2-acetamido-3-amino-2,3-dideoxy-glucuronate N-acetyltransferase: XBJ1_4315.
Step 5: UDP-2,3-diacetamido-2,3-dideoxy-alpha-D-glucuronate => UDP-2,3-diacetamido-2,3-dideoxy-alpha-D-mannuronate. Reaction R09600. No gene is listed for this step.

UDP-Glc biosynthesis, Glc => UDP-Glc (module M00549, partly present)
Step 1: alpha-D-Glucose => alpha-D-Glucose 6-phosphate. Reaction R01786 or R02189. No gene is listed for this step.
Step 2: alpha-D-Glucose 6-phosphate => D-Glucose 1-phosphate. D-Glucose 1-phosphate <=> alpha-D-Glucose 6-phosphate (R00959, EC 5.4.2.2). Catalysed by phosphoglucomutase: pgm (XBJ1_1074).
Step 3: D-Glucose 1-phosphate => UDP-glucose. UTP + D-Glucose 1-phosphate <=> Diphosphate + UDP-glucose (R00289, EC 2.7.7.9). Catalysed by UTP--glucose-1-phosphate uridylyltransferase: galU (XBJ1_2435).

GDP-DDmanHep biosynthesis, sedoheptulose-7P => GDP-DDmanHep (module M01028, partly present)
Step 1: Sedoheptulose 7-phosphate <=> D-glycero-alpha-D-manno-Heptose 7-phosphate (R09769, EC 5.3.1.28). Catalysed by D-sedoheptulose 7-phosphate isomerase: lpcA.
Step 2: D-glycero-alpha-D-manno-Heptose 7-phosphate => D-glycero-alpha-D-manno-Heptose 1,7-bisphosphate. Reaction R09770. No gene is listed for this step.
Step 3: D-glycero-alpha-D-manno-Heptose 1,7-bisphosphate => D-glycero-alpha-D-manno-Heptose 1-phosphate. D-glycero-alpha-D-manno-Heptose 1,7-bisphosphate + H2O <=> D-glycero-alpha-D-manno-Heptose 1-phosphate + Orthophosphate (R09771, EC 3.1.3.83). Catalysed by D-glycero-D-manno-heptose 1,7-bisphosphate phosphatase: gmhB.
Step 4: D-glycero-alpha-D-manno-Heptose 1-phosphate => GDP-D-glycero-alpha-D-manno-heptose. Reaction R09772. No gene is listed for this step.

Further reactions
  D-Fructose 6-phosphate <=> D-Mannose 6-phosphate. D-Mannose 6-phosphate <=> D-Fructose 6-phosphate (R00772, EC 5.3.1.8). Catalysed by mannose-6-phosphate isomerase: manA (XBJ1_2315).
  1,6-Anhydro-N-acetyl-beta-muramate => N-Acetylmuramic acid 6-phosphate. ATP + 1,6-Anhydro-N-acetyl-beta-muramate + H2O <=> ADP + N-Acetylmuramic acid 6-phosphate (R12755, EC 2.7.1.170). Catalysed by anhydro-N-acetylmuramic acid kinase: XBJ1_2488.
  UDP-glucuronate <=> UDP-D-galacturonate (R01385, EC 5.1.3.6). Catalysed by UDP-glucuronate 4-epimerase: XBJ1_2433.
  UDP-glucose <=> UDP-alpha-D-galactose (R00291, EC 5.1.3.2). Catalysed by UDP-glucose 4-epimerase: galE (XBJ1_3506).
  alpha-D-Glucose 6-phosphate <=> D-Fructose 6-phosphate (R13199, EC 5.3.1.9). Catalysed by glucose-6-phosphate isomerase: pgi (XBJ1_4002).
  D-Fructose => D-Fructose 6-phosphate. ATP + D-Fructose <=> ADP + D-Fructose 6-phosphate (R00760, EC 2.7.1.4). Catalysed by fructokinase: mak (XBJ1_1702).

Modules complete in this genome
  CMP-KDO biosynthesis, ribulose-5P => CMP-KDO (M00063)
  ADP-LDmanHep biosynthesis, sedoheptulose-7P => ADP-LDmanHep (M00064)
  Und-P-alpha-L-Ara4N biosynthesis, UDP-Glc => UDP-L-Ara4FN => Und-P-alpha-L-Ara4N (M00761)
  UDP-GlcNAc biosynthesis, prokaryotes, Fru-6P => UDP-GlcNAc (M00909)
  UDP-MurNAc biosynthesis, Fru-6P => UDP-MurNAc (M00995)
  UDP-GlcA/GalA biosynthesis, UDP-Glc => UDP-GlcA => UDP-GalA (M00999)
  UDP-ManNAcA biosynthesis, UDP-GlcNAc => UDP-ManNAcA (M01014)
  dTDP-D-Fuc4NAc biosynthesis, Glc-1P => dTDP-D-Fuc4NAc (M01025)
